alpha-tomatine degradation in Enterobacter hormaechei
Subsystem of Enterobacter-Hormaechei (paromita98/RECONSTRUCTION-OF-GENOME-SCALE-METABOLIC-MODEL), a genome-scale metabolic model of Enterobacter hormaechei. It holds 15 reactions and 3 genes.

1. cellobiose glucohydrolase (rxn00020_c0), EC 3.2.1.21
   H2O + CELB → 2 beta-D-Glucose  (cytosol)
   Genes: NZ_CP035385_1_1968035_1970356 or NZ_CP035385_1_3167167_3164984 or NZ_CP035385_1_53846_52509

2. cellobiose glucohydrolase (rxn00222_c0), EC 3.2.1.21
   H2O + CELB → 2 D-Glucose  (cytosol)
   Genes: NZ_CP035385_1_1968035_1970356 or NZ_CP035385_1_3167167_3164984 or NZ_CP035385_1_53846_52509

3. beta-glucosidase (methyl-alpha-D-glucoside) (rxn09978_c0), EC 3.2.1.21
   H2O + alpha-Methyl-D-glucoside ⇌ D-Glucose + Methanol  (cytosol)
   Genes: NZ_CP035385_1_1968035_1970356 or NZ_CP035385_1_3167167_3164984 or NZ_CP035385_1_53846_52509

4. beta-glucosidase (rxn09979_c0), EC 3.2.1.21
   H2O + beta-Methylglucoside ⇌ D-Glucose + Methanol  (cytosol)
   Genes: NZ_CP035385_1_1968035_1970356 or NZ_CP035385_1_3167167_3164984 or NZ_CP035385_1_53846_52509

5. beta-D-Glucosyl-2-coumarinate glucohydrolase (rxn03402_c0), EC 3.2.1.21
   H2O + beta-D-Glucosyl-2-coumarinate → D-Glucose + 2-Coumarinate  (cytosol)
   Genes: NZ_CP035385_1_1968035_1970356 or NZ_CP035385_1_3167167_3164984 or NZ_CP035385_1_53846_52509

6. D-Glucoside glucohydrolase (rxn06403_c0), EC 3.2.1.21
   H2O + D-Glucoside → D-Glucose + ROH  (cytosol)
   Genes: NZ_CP035385_1_1968035_1970356 or NZ_CP035385_1_3167167_3164984 or NZ_CP035385_1_53846_52509

7. Cyanoglycoside glucohydrolase (rxn06823_c0), EC 3.2.1.21
   H2O + Cyanoglycoside → D-Glucose + Cyanohydrin  (cytosol)
   Genes: NZ_CP035385_1_1968035_1970356 or NZ_CP035385_1_3167167_3164984 or NZ_CP035385_1_53846_52509

8. cellobiose glucohydrolase (rxn15007_c0), EC 3.2.1.21
   H2O + beta-Cellobiose → 2 beta-D-Glucose  (cytosol)
   Genes: NZ_CP035385_1_1968035_1970356 or NZ_CP035385_1_3167167_3164984 or NZ_CP035385_1_53846_52509

9. cellobiose glucohydrolase (rxn15033_c0), EC 3.2.1.21
   H2O + alpha-Cellobiose → 2 ALPHA-D-GLUCOSE  (cytosol)
   Genes: NZ_CP035385_1_1968035_1970356 or NZ_CP035385_1_3167167_3164984 or NZ_CP035385_1_53846_52509

10. Cyanoglycoside glucohydrolase (rxn15501_c0), EC 3.2.1.21
   H2O + Cyanoglycoside → beta-D-Glucose + Cyanohydrin  (cytosol)
   Genes: NZ_CP035385_1_1968035_1970356 or NZ_CP035385_1_3167167_3164984 or NZ_CP035385_1_53846_52509

11. Cyanoglycoside glucohydrolase (rxn15502_c0), EC 3.2.1.21
   H2O + Cyanoglycoside → Cyanohydrin + ALPHA-D-GLUCOSE  (cytosol)
   Genes: NZ_CP035385_1_1968035_1970356 or NZ_CP035385_1_3167167_3164984 or NZ_CP035385_1_53846_52509

12. beta-D-Glucosyl-2-coumarinate glucohydrolase (rxn15505_c0), EC 3.2.1.21
   H2O + beta-D-Glucosyl-2-coumarinate → beta-D-Glucose + 2-Coumarinate  (cytosol)
   Genes: NZ_CP035385_1_1968035_1970356 or NZ_CP035385_1_3167167_3164984 or NZ_CP035385_1_53846_52509

13. beta-D-Glucosyl-2-coumarinate glucohydrolase (rxn15506_c0), EC 3.2.1.21
   H2O + beta-D-Glucosyl-2-coumarinate → 2-Coumarinate + ALPHA-D-GLUCOSE  (cytosol)
   Genes: NZ_CP035385_1_1968035_1970356 or NZ_CP035385_1_3167167_3164984 or NZ_CP035385_1_53846_52509

14. 1,4-beta-D-Glucan glucohydrolase (rxn15575_c0), EC 3.2.1.21
   H2O + Cellulose → beta-D-Glucose  (cytosol)
   Genes: NZ_CP035385_1_1968035_1970356 or NZ_CP035385_1_3167167_3164984 or NZ_CP035385_1_53846_52509

15. Extracellular cellulose degradation (rxn90112_c0), EC 3.2.1.21
   499 H2O + Cellulose-e0 → 500 D-Glucose  (extracellular space)
   Genes: NZ_CP035385_1_1968035_1970356 or NZ_CP035385_1_3167167_3164984 or NZ_CP035385_1_53846_52509

Genes: NZ_CP035385_1_1968035_1970356, NZ_CP035385_1_3167167_3164984, NZ_CP035385_1_53846_52509